Andres (Talon-Jost/SynCom): 4-aminobutanoate degradation I
Organism: an organism or community that the file does not name
3 reactions and 24 genes.

- 2-Oxoglutarate + beta-Alanine ⇌ L-Glutamate + 3-Oxopropanoate in the cytosol. beta-alanine:2-oxoglutarate aminotransferase (EC 2.6.1.19), encoded by gnl_DSMZ_unitig_0_quiver_consensus_242354_243622 or gnl_DSMZ_unitig_0_quiver_consensus_3128979_3127711 or gnl_DSMZ_unitig_0_quiver_consensus_3477472_3478725 or gnl_DSMZ_unitig_0_quiver_consensus_6698150_6696843.
- 2-Oxoglutarate + GABA ⇌ L-Glutamate + 4-Oxobutanoate in the cytosol. 4-Aminobutanoate:2-oxoglutarate aminotransferase (EC 2.6.1.19), encoded by gnl_DSMZ_unitig_0_quiver_consensus_242354_243622.
- H2O + NAD + 4-Oxobutanoate → 2 H+ + NADH + Succinate in the cytosol. Succinate-semialdehyde:NAD+ oxidoreductase (EC 1.2.1.24), encoded by gnl_DSMZ_unitig_0_quiver_consensus_1266793_1265372 or gnl_DSMZ_unitig_0_quiver_consensus_1271623_1270190 or gnl_DSMZ_unitig_0_quiver_consensus_2336076_2337554 or gnl_DSMZ_unitig_0_quiver_consensus_240730_242166 or gnl_DSMZ_unitig_0_quiver_consensus_2675802_2677316 or gnl_DSMZ_unitig_0_quiver_consensus_3129301_3130752 or gnl_DSMZ_unitig_0_quiver_consensus_3474537_3475964 or gnl_DSMZ_unitig_0_quiver_consensus_3929091_3930542 or gnl_DSMZ_unitig_0_quiver_consensus_398703_397282 or gnl_DSMZ_unitig_0_quiver_consensus_4062040_4060589 or gnl_DSMZ_unitig_0_quiver_consensus_4098407_4096932 or gnl_DSMZ_unitig_0_quiver_consensus_4192410_4190968 or gnl_DSMZ_unitig_0_quiver_consensus_4339104_4340543 or gnl_DSMZ_unitig_0_quiver_consensus_4456530_4457885 or gnl_DSMZ_unitig_0_quiver_consensus_5575893_5574448 or gnl_DSMZ_unitig_0_quiver_consensus_5932829_5931387 or gnl_DSMZ_unitig_0_quiver_consensus_6231957_6233459 or gnl_DSMZ_unitig_0_quiver_consensus_6529508_6530965 or gnl_DSMZ_unitig_0_quiver_consensus_6859512_6858040 or gnl_DSMZ_unitig_0_quiver_consensus_819159_820610.

Genes: gnl_DSMZ_unitig_0_quiver_consensus_1266793_1265372, gnl_DSMZ_unitig_0_quiver_consensus_1271623_1270190, gnl_DSMZ_unitig_0_quiver_consensus_2336076_2337554, gnl_DSMZ_unitig_0_quiver_consensus_240730_242166, gnl_DSMZ_unitig_0_quiver_consensus_2675802_2677316, gnl_DSMZ_unitig_0_quiver_consensus_3129301_3130752, gnl_DSMZ_unitig_0_quiver_consensus_3474537_3475964, gnl_DSMZ_unitig_0_quiver_consensus_3929091_3930542, gnl_DSMZ_unitig_0_quiver_consensus_398703_397282, gnl_DSMZ_unitig_0_quiver_consensus_4062040_4060589, gnl_DSMZ_unitig_0_quiver_consensus_4098407_4096932, gnl_DSMZ_unitig_0_quiver_consensus_4192410_4190968, gnl_DSMZ_unitig_0_quiver_consensus_4339104_4340543, gnl_DSMZ_unitig_0_quiver_consensus_4456530_4457885, gnl_DSMZ_unitig_0_quiver_consensus_5575893_5574448, gnl_DSMZ_unitig_0_quiver_consensus_5932829_5931387, gnl_DSMZ_unitig_0_quiver_consensus_6231957_6233459, gnl_DSMZ_unitig_0_quiver_consensus_6529508_6530965, gnl_DSMZ_unitig_0_quiver_consensus_6859512_6858040, gnl_DSMZ_unitig_0_quiver_consensus_819159_820610, gnl_DSMZ_unitig_0_quiver_consensus_242354_243622, gnl_DSMZ_unitig_0_quiver_consensus_3128979_3127711, gnl_DSMZ_unitig_0_quiver_consensus_3477472_3478725, gnl_DSMZ_unitig_0_quiver_consensus_6698150_6696843